Pathway: Toluene degradation - Nocardioides sp. WV_118_6
KEGG pathway nocw00623
Organism: Nocardioides sp. WV_118_6 (Prokaryotes > Bacteria > Actinomycetota > Nocardioides)
Projected from a reference pathway through KEGG orthologs, so not all of it need apply to this organism.
Only part of this genome's gene assignments is listed here.
Class: Metabolism > Xenobiotics biodegradation and metabolism

## Reactions
- 4-Methylcatechol => 3-Methyl-cis,cis-hexadienedioate. 4-Methylcatechol + Oxygen <=> 3-Methyl-cis,cis-hexadienedioate (R05299, EC 1.13.11.1). Catalysed by catechol 1,2-dioxygenase: catA (ABFU82_26145).
- 2-Chloro-5-methylmaleylacetate => 5-Methylmaleylacetate. 2-Chloro-5-methylmaleylacetate + NADH + H+ <=> 5-Methylmaleylacetate + NAD+ + Hydrochloric acid (R09223, EC 1.3.1.32). Catalysed by maleylacetate reductase: ABFU82_11080.
- 5-Methylmaleylacetate => 2-Methyl-3-oxoadipate. 5-Methylmaleylacetate + NADH + H+ <=> 2-Methyl-3-oxoadipate + NAD+ (R09224, EC 1.3.1.32). Catalysed by maleylacetate reductase: ABFU82_11080.
